One subsystem of AGORA2 Staphylococcus aureus M0197, a genome-scale metabolic model of Staphylococcus aureus M0197, version 2.01: 4 reactions and 3 genes.

1. Aminobutyraldehyde Dehydrogenase, EC 1.2.1.-, 1.2.1.19, 1.2.1.3
   4-Aminobutanal + Water + Nicotinamide adenine dinucleotide → 4-Aminobutanoate + 2 proton + Nicotinamide adenine dinucleotide - reduced  (cytosol)
   Genes: SWY_RS17795 or SWY_RS04880

2. 4-Aminobutyraldehyde:nad[c]+ oxidoreductase, EC 1.2.1.3
   4-Aminobutanal + Water + Nicotinamide adenine dinucleotide phosphate ⇌ 4-Aminobutanoate + 2 proton + Nicotinamide adenine dinucleotide phosphate - reduced  (cytosol)
   Genes: SWY_RS04880 or SWY_RS17795

3. Aspartate 1-Decarboxylase, EC 4.1.1.11, 4.1.1.15
   L-aspartate + proton → beta-alanine + Carbon dioxide  (cytosol)
   Genes: 1157015.3.602.peg

4. Beta-Aminopropion Aldehyde:NAD+ Oxidoreductase
   beta-Aminopropion aldehyde + Water + Nicotinamide adenine dinucleotide → beta-alanine + 2 proton + Nicotinamide adenine dinucleotide - reduced  (cytosol)
   Genes: SWY_RS17795 or SWY_RS04880

Genes: SWY_RS17795, SWY_RS04880, 1157015.3.602.peg

Subsystem: Beta-alanine metabolism